One subsystem of 1207055.0 (lanl/friendlyNets), a genome-scale metabolic model of Sphingobium sp. C100: 3 reactions.
The model file names no subsystems; reactions are grouped by the subsystem or pathway that their identifiers have in BiGG, VMH, KEGG or MetaCyc, so a group may be only a fragment of its pathway.

1. RXN-9277, EC 1.14.13.-
   NADPH + O2 + H+ + 3-Octaprenyl-4-hydroxybenzoate => 3,4-dihydroxy-5-all-trans-octaprenylbenzoate + H2O + NADP  (cytosol)

2. 3-octaprenyl-4,5-dihydroxybenzoate methyltransferase, EC 2.1.1.114
   S-Adenosyl-L-methionine + 3,4-dihydroxy-5-all-trans-octaprenylbenzoate => S-Adenosyl-homocysteine + H+ + 3-(3,7,11,15,19,23-octamethyltetracosa-2,6,10,14,18,22-hexaenyl) -4-hydroxy-5-methoxy-benzoic acid  (cytosol)

3. RXN-9283, EC 4.1.1.-
   3-(3,7,11,15,19,23-octamethyltetracosa-2,6,10,14,18,22-hexaenyl) -4-hydroxy-5-methoxy-benzoic acid + H+ => CO2 + 2-Octaprenyl-6-methoxyphenol  (cytosol)

Subsystem: ubiquinol-8 biosynthesis (eukaryotic)